A KEGG organism pathway
Organism: Nitrosopumilus piranensis (Prokaryotes > Archaea > Nitrososphaerota > Nitrosopumilus)
Genes are placed on KEGG's reference pathway by orthology. The organism may not use every step.
Only part of this genome's gene assignments is listed here.

[Reaction sequence 1]
Step 1: 5-Amino-6-(1-D-ribitylamino)uracil <=> 5-Amino-5-(4-hydroxybenzyl)-6-(D-ribitylimino)-5,6-dihydrouracil. 5-Amino-6-(1-D-ribitylamino)uracil + L-Tyrosine + S-Adenosyl-L-methionine <=> 5-Amino-5-(4-hydroxybenzyl)-6-(D-ribitylimino)-5,6-dihydrouracil + Iminoglycine + L-Methionine + 5'-Deoxyadenosine (R12161, EC 2.5.1.147). Catalysed by 5-amino-6-(D-ribitylamino)uracil---L-tyrosine 4-hydroxyphenyl transferase: cofH (NPIRD3C_1666).
Step 2: 5-Amino-5-(4-hydroxybenzyl)-6-(D-ribitylimino)-5,6-dihydrouracil <=> 7,8-Didemethyl-8-hydroxy-5-deazariboflavin. 5-Amino-5-(4-hydroxybenzyl)-6-(D-ribitylimino)-5,6-dihydrouracil + S-Adenosyl-L-methionine <=> 7,8-Didemethyl-8-hydroxy-5-deazariboflavin + Ammonia + L-Methionine + 5'-Deoxyadenosine (R12162, EC 4.3.1.32). Catalysed by 7,8-didemethyl-8-hydroxy-5-deazariboflavin synthase: cofG (NPIRD3C_1665).
Step 3: New starting compound: (2S)-2-Phospholactate <=> (2S)-Lactyl-2-diphospho-5'-guanosine. (2S)-2-Phospholactate + GTP <=> (2S)-Lactyl-2-diphospho-5'-guanosine + Diphosphate (R09397, EC 2.7.7.68). Catalysed by 2-phospho-L-lactate/phosphoenolpyruvate guanylyltransferase: NPIRD3C_1642.
Step 4: (2S)-Lactyl-2-diphospho-5'-guanosine + 7,8-Didemethyl-8-hydroxy-5-deazariboflavin <=> Coenzyme F420-0. 7,8-Didemethyl-8-hydroxy-5-deazariboflavin + (2S)-Lactyl-2-diphospho-5'-guanosine <=> Coenzyme F420-0 + GMP (R09398, EC 2.7.8.28). Catalysed by LPPG:FO 2-phospho-L-lactate transferase: NPIRD3C_1641.
Step 5: Coenzyme F420-0 <=> Coenzyme F420-1. Coenzyme F420-0 + GTP + L-Glutamate <=> Coenzyme F420-1 + GDP + Orthophosphate (R09399, EC 6.3.2.31). Catalysed by coenzyme F420-0:L-glutamate ligase / coenzyme F420-1:gamma-L-glutamate ligase: cofE (NPIRD3C_1606).
Step 6: Coenzyme F420-1 <=> Coenzyme F420. Coenzyme F420-1 + GTP + L-Glutamate <=> Coenzyme F420 + GDP + Orthophosphate (R09400, EC 6.3.2.34). Catalysed by coenzyme F420-0:L-glutamate ligase / coenzyme F420-1:gamma-L-glutamate ligase: cofE.

[Reaction sequence 2]
Step 1: Sulfate <=> Adenylyl sulfate. ATP + Sulfate <=> Diphosphate + Adenylyl sulfate (R00529, EC 2.7.7.4). Catalysed by sulfate adenylyltransferase: sat (NPIRD3C_0314).
Step 2: Adenylyl sulfate <=> 3'-Phosphoadenylyl sulfate. ATP + Adenylyl sulfate <=> ADP + 3'-Phosphoadenylyl sulfate (R00509, EC 2.7.1.25). Catalysed by adenylylsulfate kinase: cysC (NPIRD3C_0284).
Step 3: 3'-Phosphoadenylyl sulfate <=> Sulfite. Thioredoxin + 3'-Phosphoadenylyl sulfate <=> Thioredoxin disulfide + Sulfite + Adenosine 3',5'-bisphosphate (R02021, EC 1.8.4.8). Catalysed by phosphoadenosine phosphosulfate reductase: cysH (NPIRD3C_0313).
Step 4: Sulfite <=> Hydrogen sulfide. Hydrogen sulfide + 6 Oxidized ferredoxin + 3 H2O <=> Sulfite + 6 Reduced ferredoxin + 6 H+ (R00859, EC 1.8.7.1). Catalysed by sulfite reductase (ferredoxin): NPIRD3C_1583.

[Reaction sequence 3 (genes listed for only part of it)]
Step 1: CO2 + D-Ribulose 1,5-bisphosphate <=> 3-Phospho-D-glycerate. Reaction R00024.
Step 2: 3-Phospho-D-glycerate <=> 3-Phospho-D-glyceroyl phosphate. ATP + 3-Phospho-D-glycerate <=> ADP + 3-Phospho-D-glyceroyl phosphate (R01512, EC 2.7.2.3). Catalysed by phosphoglycerate kinase: pgk (NPIRD3C_1780).
Step 3: 3-Phospho-D-glyceroyl phosphate <=> D-Glyceraldehyde 3-phosphate. D-Glyceraldehyde 3-phosphate + Orthophosphate + NAD+ <=> 3-Phospho-D-glyceroyl phosphate + NADH + H+ (R01061, EC 1.2.1.59). Catalysed by glyceraldehyde-3-phosphate dehydrogenase (NAD(P)+) (phosphorylating): NPIRD3C_1371. Alternatively: D-Glyceraldehyde 3-phosphate + Orthophosphate + NADP+ <=> 3-Phospho-D-glyceroyl phosphate + NADPH + H+ (R01063, EC 1.2.1.59). Catalysed by glyceraldehyde-3-phosphate dehydrogenase (NAD(P)+) (phosphorylating): NPIRD3C_1371.
Step 4: D-Glyceraldehyde 3-phosphate <=> Glycerone phosphate (R01015, EC 5.3.1.1). Catalysed by triosephosphate isomerase (TIM): tpiA (NPIRD3C_1214).
Step 5: D-Glyceraldehyde 3-phosphate + Glycerone phosphate <=> D-Fructose 1,6-bisphosphate. D-Fructose 1,6-bisphosphate <=> Glycerone phosphate + D-Glyceraldehyde 3-phosphate (R01068, EC 4.1.2.13). Catalysed by fructose 1,6-bisphosphate aldolase/phosphatase: fbp (NPIRD3C_1121); fructose-bisphosphate aldolase / 2-amino-3,7-dideoxy-D-threo-hept-6-ulosonate synthase: aroA (NPIRD3C_1721).
Step 6: D-Fructose 1,6-bisphosphate <=> D-Fructose 6-phosphate. D-Fructose 1,6-bisphosphate + H2O <=> D-Fructose 6-phosphate + Orthophosphate (R00762, EC 3.1.3.11). Catalysed by fructose 1,6-bisphosphate aldolase/phosphatase: fbp.
Step 7: D-Fructose 6-phosphate + D-Glyceraldehyde 3-phosphate <=> D-Erythrose 4-phosphate + D-Xylulose 5-phosphate (R01067, EC 2.2.1.1). Catalysed by transketolase: NPIRD3C_0692, NPIRD3C_0693.
Step 8: D-Erythrose 4-phosphate + Glycerone phosphate <=> Sedoheptulose 1,7-bisphosphate. Reaction R01829.
Step 9: From the product of step 7: D-Erythrose 4-phosphate + D-Fructose 6-phosphate <=> Sedoheptulose 7-phosphate + D-Glyceraldehyde 3-phosphate. Sedoheptulose 7-phosphate + D-Glyceraldehyde 3-phosphate <=> D-Erythrose 4-phosphate + D-Fructose 6-phosphate (R08575, EC 2.2.1.2). Catalysed by transaldolase: tal (NPIRD3C_0694).
Step 10: From the product of step 8: Sedoheptulose 1,7-bisphosphate <=> Sedoheptulose 7-phosphate. Reaction R01845.
Step 11: Sedoheptulose 7-phosphate + D-Glyceraldehyde 3-phosphate <=> D-Ribose 5-phosphate + D-Xylulose 5-phosphate (R01641, EC 2.2.1.1). Catalysed by transketolase: NPIRD3C_0692, NPIRD3C_0693.
Step 12: D-Ribose 5-phosphate <=> D-Ribulose 5-phosphate (R01056, EC 5.3.1.6). Catalysed by ribose 5-phosphate isomerase A: rpiA (NPIRD3C_0610).
Step 13: From the product of step 11: D-Xylulose 5-phosphate <=> D-Ribulose 5-phosphate. Reaction R01529.
Step 14: D-Ribulose 5-phosphate <=> D-Ribulose 1,5-bisphosphate. Reaction R01523.

[Reaction sequence 4 (genes listed for only part of it)]
Step 1: Acetyl-CoA <=> Pyruvate. 2 Reduced ferredoxin + Acetyl-CoA + CO2 + 2 H+ <=> 2 Oxidized ferredoxin + Pyruvate + CoA (R01196, EC 1.2.7.11). Catalysed by 2-oxoglutarate/2-oxoacid ferredoxin oxidoreductase subunit alpha: NPIRD3C_1949; 2-oxoglutarate/2-oxoacid ferredoxin oxidoreductase subunit beta: NPIRD3C_1948.
Step 2: Pyruvate <=> Phosphoenolpyruvate. ATP + Pyruvate + Orthophosphate <=> AMP + Phosphoenolpyruvate + Diphosphate (R00206, EC 2.7.9.1). Catalysed by pyruvate, orthophosphate dikinase: NPIRD3C_1213.
Step 3: Phosphoenolpyruvate <=> Oxaloacetate. Reaction R00345.
Step 4: Oxaloacetate <=> (S)-Malate. (S)-Malate + NAD+ <=> Oxaloacetate + NADH + H+ (R00342, EC 1.1.1.37). Catalysed by malate dehydrogenase: mdh (NPIRD3C_0742), NPIRD3C_1593.
Step 5: (S)-Malate <=> Fumarate. Reaction R01082.
Step 6: Fumarate <=> Succinate. Quinone + Succinate <=> Hydroquinone + Fumarate (R02164, EC 1.3.5.1). Catalysed by succinate dehydrogenase flavoprotein subunit: sdhA (NPIRD3C_0648); succinate dehydrogenase iron-sulfur subunit: sdhB (NPIRD3C_0651); succinate dehydrogenase cytochrome b subunit: sdhC (NPIRD3C_0649); succinate dehydrogenase membrane anchor subunit: sdhD (NPIRD3C_0650).
Step 7: Succinate <=> Succinyl-CoA. ATP + Succinate + CoA <=> ADP + Orthophosphate + Succinyl-CoA (R00405, EC 6.2.1.5). Catalysed by succinyl-CoA synthetase alpha subunit: sucD (NPIRD3C_0964); succinyl-CoA synthetase beta subunit: sucC (NPIRD3C_0965).
Step 8: Succinyl-CoA <=> 2-Oxoglutarate. 2 Reduced ferredoxin + Succinyl-CoA + CO2 + 2 H+ <=> 2 Oxidized ferredoxin + 2-Oxoglutarate + CoA (R01197, EC 1.2.7.11, 1.2.7.3). Catalysed by 2-oxoglutarate/2-oxoacid ferredoxin oxidoreductase subunit alpha: NPIRD3C_1949; 2-oxoglutarate/2-oxoacid ferredoxin oxidoreductase subunit beta: NPIRD3C_1948.
Step 9: 2-Oxoglutarate <=> Isocitrate. Reaction R00267.
Step 10: Isocitrate <=> cis-Aconitate. Isocitrate <=> cis-Aconitate + H2O (R01900, EC 4.2.1.3). Catalysed by aconitate hydratase: aco (NPIRD3C_2127).
Step 11: cis-Aconitate <=> Citrate. Citrate <=> cis-Aconitate + H2O (R01325, EC 4.2.1.3). Catalysed by aconitate hydratase: aco.
Step 12: Citrate <=> (3S)-Citryl-CoA. Reaction R01322.
Step 13: (3S)-Citryl-CoA <=> Oxaloacetate + Acetyl-CoA. Reaction R00354.

[Reaction sequence 5 (genes listed for only part of it)]
Step 1: beta-D-Glucose 6-phosphate <=> D-Glucono-1,5-lactone 6-phosphate. Reaction R02736 or R10907.
Step 2: D-Glucono-1,5-lactone 6-phosphate <=> 6-Phospho-D-gluconate. Reaction R02035.
Step 3: 6-Phospho-D-gluconate <=> D-Ribulose 5-phosphate. Reaction R01528 or R10221.
Step 4: D-Ribulose 5-phosphate <=> D-Xylulose 5-phosphate. Reaction R01529.
Step 5: From the product of step 3: D-Ribulose 5-phosphate <=> D-Ribose 5-phosphate. Reaction R01056 (rpiA), as in step 12 of reaction sequence 3.
Step 6: D-Ribose 5-phosphate + D-Xylulose 5-phosphate <=> Sedoheptulose 7-phosphate + D-Glyceraldehyde 3-phosphate. Reaction R01641 (NPIRD3C_0692, NPIRD3C_0693), as in step 11 of reaction sequence 3.
Step 7: Sedoheptulose 7-phosphate + D-Glyceraldehyde 3-phosphate <=> D-Erythrose 4-phosphate + D-Fructose 6-phosphate. Reaction R08575 (tal), as in step 9 of reaction sequence 3.
Step 8: D-Erythrose 4-phosphate + D-Xylulose 5-phosphate <=> D-Fructose 6-phosphate + D-Glyceraldehyde 3-phosphate. Reaction R01067 (NPIRD3C_0692, NPIRD3C_0693), as in step 7 of reaction sequence 3.
Step 9: D-Fructose 6-phosphate <=> alpha-D-Glucose 6-phosphate. alpha-D-Glucose 6-phosphate <=> D-Fructose 6-phosphate (R13199, EC 5.3.1.9). Catalysed by glucose/mannose-6-phosphate isomerase: NPIRD3C_0076.
Step 10: alpha-D-Glucose 6-phosphate <=> beta-D-Glucose 6-phosphate (R02739, EC 5.3.1.9). Catalysed by glucose/mannose-6-phosphate isomerase: NPIRD3C_0076.

[Further reactions]
Acetyl-CoA <=> Malonyl-CoA. ATP + Acetyl-CoA + HCO3- <=> ADP + Orthophosphate + Malonyl-CoA (R00742, EC 6.4.1.2). Catalysed by acetyl-CoA/propionyl-CoA carboxylase: accC_pccC (NPIRD3C_0663); acetyl-CoA/propionyl-CoA carboxylase: accB_pccB (NPIRD3C_0662); biotin carboxyl carrier protein: accA_pccA (NPIRD3C_0664).
3-Oxopropanoate <=> 3-Hydroxypropanoate. 3-Hydroxypropanoate + NADP+ <=> 3-Oxopropanoate + NADPH + H+ (R09289, EC 1.1.1.-). Catalysed by malonic semialdehyde reductase: NPIRD3C_0997.
3-Hydroxypropionyl-CoA <=> Propenoyl-CoA. 3-Hydroxypropionyl-CoA <=> Propenoyl-CoA + H2O (R03045, EC 4.2.1.116). Catalysed by 3-hydroxypropionyl-coenzyme A dehydratase: crt (NPIRD3C_0817).
Propanoyl-CoA <=> (S)-Methylmalonyl-CoA. ATP + Propanoyl-CoA + HCO3- <=> ADP + Orthophosphate + (S)-Methylmalonyl-CoA (R01859, EC 6.4.1.3). Catalysed by acetyl-CoA/propionyl-CoA carboxylase: accC_pccC; acetyl-CoA/propionyl-CoA carboxylase: accB_pccB; biotin carboxyl carrier protein: accA_pccA.
(S)-Methylmalonyl-CoA <=> (R)-Methylmalonyl-CoA. (R)-Methylmalonyl-CoA <=> (S)-Methylmalonyl-CoA (R02765, EC 5.1.99.1). Catalysed by methylmalonyl-CoA/ethylmalonyl-CoA epimerase: NPIRD3C_1211.
(R)-Methylmalonyl-CoA <=> Succinyl-CoA (R00833, EC 5.4.99.2). Catalysed by methylmalonyl-CoA mutase, N-terminal domain: mut (NPIRD3C_1210); methylmalonyl-CoA mutase, C-terminal domain: NPIRD3C_1206.
4-Hydroxybutyryl-CoA <=> Crotonoyl-CoA. 4-Hydroxybutyryl-CoA <=> Crotonoyl-CoA + H2O (R10782, EC 4.2.1.120). Catalysed by 4-hydroxybutyryl-CoA dehydratase / vinylacetyl-CoA-Delta-isomerase: abfD (NPIRD3C_0596).
Crotonoyl-CoA <=> (S)-3-Hydroxybutanoyl-CoA. (S)-3-Hydroxybutanoyl-CoA <=> Crotonoyl-CoA + H2O (R03026, EC 4.2.1.17). Catalysed by enoyl-CoA hydratase / 3-hydroxyacyl-CoA dehydrogenase: NPIRD3C_1132.
(S)-3-Hydroxybutanoyl-CoA <=> Acetoacetyl-CoA. (S)-3-Hydroxybutanoyl-CoA + NAD+ <=> Acetoacetyl-CoA + NADH + H+ (R01975, EC 1.1.1.35). Catalysed by enoyl-CoA hydratase / 3-hydroxyacyl-CoA dehydrogenase: NPIRD3C_1132.
Acetoacetyl-CoA <=> Acetyl-CoA. 2 Acetyl-CoA <=> CoA + Acetoacetyl-CoA (R00238, EC 2.3.1.9). Catalysed by acetyl-CoA C-acetyltransferase: NPIRD3C_0421, NPIRD3C_1361.
2-Hydroxymuconate <=> gamma-Oxalocrotonate (R03966, EC 5.3.2.6). Catalysed by 4-oxalocrotonate tautomerase: NPIRD3C_0416.
2-Hydroxy-5-methyl-cis,cis-muconate <=> 2-Oxo-5-methyl-cis-muconate (R05389, EC 5.3.2.6). Catalysed by 4-oxalocrotonate tautomerase: NPIRD3C_0416.
(R)-3-Hydroxybutanoyl-CoA <=> Crotonoyl-CoA. (R)-3-Hydroxybutanoyl-CoA <=> Crotonoyl-CoA + H2O (R03027, EC 4.2.1.55). Catalysed by 3-hydroxybutyryl-CoA dehydratase: maoC (NPIRD3C_0071).
(2S)-Ethylmalonyl-CoA <=> (2R)-Ethylmalonyl-CoA (R09979, EC 5.1.99.1). Catalysed by methylmalonyl-CoA/ethylmalonyl-CoA epimerase: NPIRD3C_1211.
Oxaloacetate + Acetyl-CoA <=> Citrate. Citrate + CoA <=> Acetyl-CoA + H2O + Oxaloacetate (R00351, EC 2.3.3.1, 2.3.3.5). Catalysed by citrate synthase: gltA (NPIRD3C_1009).
5-Oxopentanoate <=> Glutarate. 5-Oxopentanoate + NAD+ + H2O <=> Glutarate + NADH + H+ (R02401, EC 1.2.1.20). Catalysed by succinate-semialdehyde dehydrogenase / glutarate-semialdehyde dehydrogenase: gabD (NPIRD3C_0445).
(S)-2-Hydroxyglutarate <=> 2-Oxoglutarate. (S)-2-Hydroxyglutarate + Quinone <=> 2-Oxoglutarate + Hydroquinone (R12217, EC 1.1.5.13). Catalysed by (S)-2-hydroxyglutarate dehydrogenase: NPIRD3C_1954.
Glycine <=> L-Serine. 5,10-Methylenetetrahydrofolate + Glycine + H2O <=> Tetrahydrofolate + L-Serine (R00945, EC 2.1.2.1). Catalysed by glycine hydroxymethyltransferase: glyA (NPIRD3C_0249).
Hydroxypyruvate <=> D-Glycerate. D-Glycerate + NAD+ <=> Hydroxypyruvate + NADH + H+ (R01388, EC 1.1.1.26). Catalysed by glyoxylate reductase: gyaR (NPIRD3C_1951).
D-Glycerate <=> 2-Phospho-D-glycerate. D-Glycerate + ATP <=> 2-Phospho-D-glycerate + ADP (R08572, EC 2.7.1.165). Catalysed by glycerate 2-kinase: NPIRD3C_0996.
2-Phospho-D-glycerate <=> Phosphoenolpyruvate. 2-Phospho-D-glycerate <=> Phosphoenolpyruvate + H2O (R00658, EC 4.2.1.11). Catalysed by enolase 1/2/3: eno (NPIRD3C_0719).
5-Methyl-5,6,7,8-tetrahydromethanopterin + Coenzyme M => 2-(Methylthio)ethanesulfonate. 5-Methyl-5,6,7,8-tetrahydromethanopterin + Coenzyme M + 2 Sodium cation(side 1) <=> 5,6,7,8-Tetrahydromethanopterin + 2-(Methylthio)ethanesulfonate + 2 Sodium cation(side 2) (R04347, EC 7.2.1.4). Catalysed by tetrahydromethanopterin S-methyltransferase subunit A: NPIRD3C_0197.
Acetate <=> Acetyl-CoA. ATP + Acetate + CoA <=> AMP + Diphosphate + Acetyl-CoA (R00235, EC 6.2.1.1). Catalysed by acetyl-CoA synthetase: NPIRD3C_1332, acsA (NPIRD3C_1545).
10-Formyltetrahydrofolate <=> 5,10-Methenyltetrahydrofolate. 5,10-Methenyltetrahydrofolate + H2O <=> 10-Formyltetrahydrofolate + H+ (R01655, EC 3.5.4.9). Catalysed by methylenetetrahydrofolate dehydrogenase (NADP+) / methenyltetrahydrofolate cyclohydrolase: folD (NPIRD3C_0971).
5,10-Methenyltetrahydrofolate <=> 5,10-Methylenetetrahydrofolate. 5,10-Methylenetetrahydrofolate + NADP+ <=> 5,10-Methenyltetrahydrofolate + NADPH (R01220, EC 1.5.1.5). Catalysed by methylenetetrahydrofolate dehydrogenase (NADP+) / methenyltetrahydrofolate cyclohydrolase: folD.
(2R)-3-Sulfolactate <=> 3-Sulfopyruvate. (2R)-3-Sulfolactate + NAD+ <=> 3-Sulfopyruvate + NADH + H+ (R07136, EC 1.1.1.37). Catalysed by malate dehydrogenase: mdh, NPIRD3C_1593.
L-Aspartate <=> 4-Phospho-L-aspartate. ATP + L-Aspartate <=> ADP + 4-Phospho-L-aspartate (R00480, EC 2.7.2.4). Catalysed by aspartate kinase: NPIRD3C_0205, NPIRD3C_0547.
4-Phospho-L-aspartate <=> L-Aspartate 4-semialdehyde. L-Aspartate 4-semialdehyde + Orthophosphate + NADP+ <=> 4-Phospho-L-aspartate + NADPH + H+ (R02291, EC 1.2.1.11). Catalysed by aspartate-semialdehyde dehydrogenase: asd (NPIRD3C_0469).
Oxaloacetate <=> Phosphoenolpyruvate. ATP + Oxaloacetate <=> ADP + Phosphoenolpyruvate + CO2 (R00341, EC 4.1.1.49). Catalysed by phosphoenolpyruvate carboxykinase (ATP): pck (NPIRD3C_1975).
Ammonia <=> Hydroxylamine. Ammonia + Oxygen + Ubiquinol <=> Hydroxylamine + H2O + Ubiquinone (R00148, EC 1.14.99.39). Catalysed by methane/ammonia monooxygenase subunit B: amoB (NPIRD3C_2150); methane/ammonia monooxygenase subunit C: amoC (NPIRD3C_2149); ammonia monooxygenase subunit A: amoA (NPIRD3C_2147).
Nitrite <=> Nitric oxide. Nitric oxide + H2O + Ferricytochrome c <=> Nitrite + Ferrocytochrome c + H+ (R00783, EC 1.7.2.1). Catalysed by nitrite reductase (NO-forming): NPIRD3C_0532, nirK (NPIRD3C_0854), NPIRD3C_2087.
Nitrite <=> Nitric oxide. Nitric oxide + H2O + Oxidized azurin <=> Nitrite + Reduced azurin + H+ (R00785, EC 1.7.2.1). Catalysed by nitrite reductase (NO-forming): NPIRD3C_0532, nirK, NPIRD3C_2087.
Methane <=> Methanol. Methane + Hydroquinone + Oxygen <=> Methanol + Quinone + H2O (R09518, EC 1.14.18.3). Catalysed by methane/ammonia monooxygenase subunit B: amoB; methane/ammonia monooxygenase subunit C: amoC.
(Z)-But-2-ene-1,2,3-tricarboxylate <=> (2S,3R)-3-Hydroxybutane-1,2,3-tricarboxylate. (2S,3R)-3-Hydroxybutane-1,2,3-tricarboxylate <=> (Z)-But-2-ene-1,2,3-tricarboxylate + H2O (R04425, EC 4.2.1.99). Catalysed by aconitate hydratase A / 2-methylisocitrate dehydratase: aco.
Glycolate <=> Glyoxylate. Glycolate + Oxygen <=> Glyoxylate + Hydrogen peroxide (R00475, EC 1.1.3.15). Catalysed by glycolate dehydrogenase FAD-linked subunit: NPIRD3C_1507.
Glycolate <=> Glyoxylate. Glycolate + Acceptor <=> Glyoxylate + Reduced acceptor (R00476, EC 1.1.99.14). Catalysed by glycolate dehydrogenase FAD-linked subunit: NPIRD3C_1507.
Glycolate <=> Glyoxylate. Glycolate + NAD+ <=> Glyoxylate + NADH + H+ (R00717, EC 1.1.1.26). Catalysed by glyoxylate reductase: gyaR.
3-Hydroxypropionyl-CoA <=> 3-Hydroxypropanoate. 3-Hydroxypropionyl-CoA + Orthophosphate + ADP <=> 3-Hydroxypropanoate + CoA + ATP (R03157, EC 6.2.1.-). Catalysed by 3-hydroxypropionyl-CoA synthetase (ADP-forming): NPIRD3C_0816.
Phosphoenolpyruvate <=> Enolpyruvoyl-2-diphospho-5'-guanosine. Phosphoenolpyruvate + GTP <=> Enolpyruvoyl-2-diphospho-5'-guanosine + Diphosphate (R12646, EC 2.7.7.105). Catalysed by 2-phospho-L-lactate/phosphoenolpyruvate guanylyltransferase: NPIRD3C_1642.
Enolpyruvoyl-2-diphospho-5'-guanosine + 7,8-Didemethyl-8-hydroxy-5-deazariboflavin <=> Dehydro coenzyme F420-0. Enolpyruvoyl-2-diphospho-5'-guanosine + 7,8-Didemethyl-8-hydroxy-5-deazariboflavin <=> GMP + Dehydro coenzyme F420-0 (R12648, EC 2.7.8.28). Catalysed by LPPG:FO 2-phospho-L-lactate transferase: NPIRD3C_1641.
Succinate semialdehyde <=> Succinate. Succinate semialdehyde + NAD+ + H2O <=> Succinate + NADH + H+ (R00713, EC 1.2.1.16). Catalysed by succinate-semialdehyde dehydrogenase / glutarate-semialdehyde dehydrogenase: gabD.
Succinate semialdehyde <=> Succinate. Succinate semialdehyde + NADP+ + H2O <=> Succinate + NADPH + H+ (R00714, EC 1.2.1.16, 1.2.1.79). Catalysed by succinate-semialdehyde dehydrogenase / glutarate-semialdehyde dehydrogenase: gabD.
4-Hydroxybutanoic acid <=> 4-Hydroxybutyryl-CoA. 4-Hydroxybutanoic acid + ATP + CoA <=> 4-Hydroxybutyryl-CoA + ADP + Orthophosphate (R10758, EC 6.2.1.56). Catalysed by 4-hydroxybutyrate---CoA ligase (ADP-forming): NPIRD3C_0595.
L-Glutamate <=> 2-Oxoglutarate. L-Glutamate + NAD+ + H2O <=> 2-Oxoglutarate + Ammonia + NADH + H+ (R00243, EC 1.4.1.2). Catalysed by glutamate dehydrogenase: gdhA (NPIRD3C_0813).
L-Glutamate <=> L-Glutamyl-tRNA(Glu). tRNA(Glu) + L-Glutamate + ATP <=> L-Glutamyl-tRNA(Glu) + Diphosphate + AMP (R05578, EC 6.1.1.17). Catalysed by glutamyl-tRNA synthetase: gltX (NPIRD3C_0713).
L-Glutamyl-tRNA(Glu) <=> (S)-4-Amino-5-oxopentanoate. L-Glutamyl-tRNA(Glu) + NADPH + H+ <=> (S)-4-Amino-5-oxopentanoate + tRNA(Glu) + NADP+ (R04109, EC 1.2.1.70). Catalysed by glutamyl-tRNA reductase: hemA (NPIRD3C_0655), hemA (NPIRD3C_1769).
(S)-4-Amino-5-oxopentanoate <=> 5-Aminolevulinate. 5-Aminolevulinate <=> (S)-4-Amino-5-oxopentanoate (R02272, EC 5.4.3.8). Catalysed by glutamate-1-semialdehyde 2,1-aminomutase: NPIRD3C_0038, hemL (NPIRD3C_1144), hemL (NPIRD3C_1791).
5-Aminolevulinate <=> Porphobilinogen. 2 5-Aminolevulinate <=> Porphobilinogen + 2 H2O (R00036, EC 4.2.1.24). Catalysed by porphobilinogen synthase: hemB (NPIRD3C_1770).
Porphobilinogen <=> Hydroxymethylbilane. 4 Porphobilinogen + H2O <=> Hydroxymethylbilane + 4 Ammonia (R00084, EC 2.5.1.61). Catalysed by hydroxymethylbilane synthase: hemC (NPIRD3C_1790).
Hydroxymethylbilane <=> Uroporphyrinogen III. Hydroxymethylbilane <=> Uroporphyrinogen III + H2O (R03165, EC 4.2.1.75). Catalysed by uroporphyrinogen-III synthase: NPIRD3C_1788.
Uroporphyrinogen III <=> Precorrin 2. 2 S-Adenosyl-L-methionine + Uroporphyrinogen III <=> 2 S-Adenosyl-L-homocysteine + Precorrin 2 (R03194, EC 2.1.1.107). Catalysed by uroporphyrin-III C-methyltransferase: NPIRD3C_1789.
Isocitrate <=> 2-Oxoglutarate. Isocitrate + NAD+ <=> 2-Oxoglutarate + CO2 + NADH + H+ (R00709, EC 1.1.1.41). Catalysed by isocitrate dehydrogenase (NAD+): icd (NPIRD3C_2039).
3-Phospho-D-glycerate <=> 3-Phosphonooxypyruvate. 3-Phospho-D-glycerate + NAD+ <=> 3-Phosphonooxypyruvate + NADH + H+ (R01513, EC 1.1.1.95). Catalysed by D-3-phosphoglycerate dehydrogenase / 2-oxoglutarate reductase: NPIRD3C_0855.
D-Ribose 5-phosphate <=> 5-Phospho-alpha-D-ribose 1-diphosphate. ATP + D-Ribose 5-phosphate <=> AMP + 5-Phospho-alpha-D-ribose 1-diphosphate (R01049, EC 2.7.6.1). Catalysed by ribose-phosphate pyrophosphokinase: NPIRD3C_0230.
Hydrogen sulfide + O-Acetyl-L-serine <=> Acetate + L-Cysteine. O-Acetyl-L-serine + Hydrogen sulfide <=> L-Cysteine + Acetate (R00897, EC 2.5.1.47). Catalysed by cysteine synthase: NPIRD3C_2164.
L-Serine <=> 5,10-Methylenetetrahydromethanopterin. L-Serine + 5,6,7,8-Tetrahydromethanopterin <=> 5,10-Methylenetetrahydromethanopterin + Glycine + H2O (R09099, EC 2.1.2.1). Catalysed by glycine hydroxymethyltransferase: glyA.
2-Phospho-D-glycerate <=> 3-Phospho-D-glycerate (R01518, EC 5.4.2.11, 5.4.2.12). Catalysed by 2,3-bisphosphoglycerate-dependent phosphoglycerate mutase: NPIRD3C_0528; 2,3-bisphosphoglycerate-independent phosphoglycerate mutase: NPIRD3C_1739.
alpha-D-Glucose 6-phosphate <=> beta-D-Fructose 6-phosphate (R02740, EC 5.3.1.9). Catalysed by glucose/mannose-6-phosphate isomerase: NPIRD3C_0076.
4-Hydroxybenzoate <=> Phenol. 4-Hydroxybenzoate <=> Phenol + CO2 (R01238, EC 4.1.1.61). Catalysed by flavin prenyltransferase: NPIRD3C_1453.
Links Coenzyme M + 5-Methyl-H4SPT and 2-(Methylthio)ethanesulfonate + Tetrahydrosarcinapterin. 5-Methyl-H4SPT + Coenzyme M + 2 Sodium cation(side 1) <=> Tetrahydrosarcinapterin + 2-(Methylthio)ethanesulfonate + 2 Sodium cation(side 2) (R12291, EC 7.2.1.4). Catalysed by tetrahydromethanopterin S-methyltransferase subunit A: NPIRD3C_0197.
Urea <=> HCO3- + Ammonia. Urea + 2 H2O <=> HCO3- + 2 Ammonia (R13420, EC 3.5.1.5). Catalysed by urease subunit alpha: ureC (NPIRD3C_1394); urease subunit beta: ureB (NPIRD3C_1393); urease subunit gamma: ureA (NPIRD3C_1392).
Ammonia <=> L-Glutamine. ATP + L-Glutamate + Ammonia <=> ADP + Orthophosphate + L-Glutamine (R00253, EC 6.3.1.2). Catalysed by glutamine synthetase: glnA (NPIRD3C_0227), glnA (NPIRD3C_0246).
3'-Phosphoadenylyl sulfate <=> Adenylyl sulfate. 3'-Phosphoadenylyl sulfate + H2O <=> Adenylyl sulfate + Orthophosphate (R00508, EC 3.1.3.7). Catalysed by 3'(2'), 5'-bisphosphate nucleotidase: NPIRD3C_0285.
Hydrogen sulfide <=> Polysulfide. n Hydrogen sulfide + n Quinone <=> Polysulfide + n Hydroquinone (R10152, EC 1.8.5.4). Catalysed by sulfide:quinone oxidoreductase: NPIRD3C_0241.
Thiosulfate <=> Sulfite. Thiosulfate + Cyanide ion <=> Sulfite + Thiocyanate (R01931, EC 2.8.1.1). Catalysed by thiosulfate/3-mercaptopyruvate sulfurtransferase: NPIRD3C_0343, NPIRD3C_1582, cysA (NPIRD3C_1919).
O-Phospho-L-serine <=> L-Serine. O-Phospho-L-serine + H2O <=> L-Serine + Orthophosphate (R00582, EC 3.1.3.3). Catalysed by phosphoserine phosphatase: NPIRD3C_1607.
Ethanol <=> Acetaldehyde. Ethanol + NAD+ <=> Acetaldehyde + NADH + H+ (R00754, EC 1.1.1.1). Catalysed by alcohol dehydrogenase, propanol-preferring: NPIRD3C_0912, adh (NPIRD3C_1754).
D-Fructose 1-phosphate <=> Glycerone phosphate. D-Fructose 1-phosphate <=> Glycerone phosphate + D-Glyceraldehyde (R02568, EC 4.1.2.13). Catalysed by fructose 1,6-bisphosphate aldolase/phosphatase: fbp; fructose-bisphosphate aldolase / 2-amino-3,7-dideoxy-D-threo-hept-6-ulosonate synthase: aroA.
D-Glucose 1-phosphate <=> alpha-D-Glucose 6-phosphate (R00959, EC 5.4.2.2). Catalysed by phosphomannomutase / phosphoglucomutase: NPIRD3C_0615.
Benzoyl phosphate <=> Benzoate. Benzoyl phosphate + H2O <=> Benzoate + Orthophosphate (R01421, EC 3.6.1.7). Catalysed by acylphosphatase: acyP (NPIRD3C_0116).
L-Homoserine <=> O-Phospho-L-homoserine. ATP + L-Homoserine <=> ADP + O-Phospho-L-homoserine (R01771, EC 2.7.1.39). Catalysed by homoserine kinase: thrB (NPIRD3C_0302).
O-Phospho-L-homoserine <=> L-Threonine. O-Phospho-L-homoserine + H2O <=> L-Threonine + Orthophosphate (R01466, EC 4.2.3.1). Catalysed by threonine synthase: NPIRD3C_0081, thrC (NPIRD3C_1369).
L-Homoserine <=> L-Aspartate 4-semialdehyde. L-Homoserine + NAD+ <=> L-Aspartate 4-semialdehyde + NADH + H+ (R01773, EC 1.1.1.3). Catalysed by homoserine dehydrogenase: hom (NPIRD3C_1550).
L-Homoserine <=> L-Aspartate 4-semialdehyde. L-Homoserine + NADP+ <=> L-Aspartate 4-semialdehyde + NADPH + H+ (R01775, EC 1.1.1.3). Catalysed by homoserine dehydrogenase: hom.
trans-3-Chloro-2-propene-1-ol <=> trans-3-Chloroallyl aldehyde. trans-3-Chloro-2-propene-1-ol + NAD+ <=> trans-3-Chloroallyl aldehyde + NADH + H+ (R05233, EC 1.1.1.1). Catalysed by alcohol dehydrogenase, propanol-preferring: NPIRD3C_0912, adh.
cis-3-Chloro-2-propene-1-ol <=> cis-3-Chloroallyl aldehyde. cis-3-Chloro-2-propene-1-ol + NAD+ <=> cis-3-Chloroallyl aldehyde + NADH + H+ (R05234, EC 1.1.1.1). Catalysed by alcohol dehydrogenase, propanol-preferring: NPIRD3C_0912, adh.
1-Hydroxymethylnaphthalene <=> 1-Naphthaldehyde. 1-Hydroxymethylnaphthalene + NAD+ <=> 1-Naphthaldehyde + NADH + H+ (R06917, EC 1.1.1.1). Catalysed by alcohol dehydrogenase, propanol-preferring: NPIRD3C_0912, adh.
(2-Naphthyl)methanol <=> 2-Naphthaldehyde. (2-Naphthyl)methanol + NAD+ <=> 2-Naphthaldehyde + NADH + H+ (R06927, EC 1.1.1.1). Catalysed by alcohol dehydrogenase, propanol-preferring: NPIRD3C_0912, adh.

This pathway is Microbial metabolism in diverse environments - Nitrosopumilus piranensis.
KEGG pathway nid01120
Class: Pathway map

[Modules complete in this genome]
F420 biosynthesis, archaea (M00378)
Assimilatory sulfate reduction, sulfate => H2S (M00176)

[Related pathways]
Glycolysis / Gluconeogenesis; Citrate cycle (TCA cycle); Pentose phosphate pathway; Fructose and mannose metabolism; Purine metabolism; Glycine, serine and threonine metabolism; Lysine biosynthesis; Lysine degradation; Tyrosine metabolism; Phenylalanine metabolism; Benzoate degradation; Inositol phosphate metabolism; Pyruvate metabolism; Chloroalkane and chloroalkene degradation; Naphthalene degradation; Aminobenzoate degradation; Glyoxylate and dicarboxylate metabolism; Methane metabolism; Carbon fixation by Calvin cycle; Other carbon fixation pathways; Vitamin B6 metabolism; Nicotinate and nicotinamide metabolism; Nitrogen metabolism; Sulfur metabolism
